AGORA2 Selenomonas ruminantium subsp ruminantium ATCC 12561: Folate metabolism
Organism: Selenomonas ruminantium subsp ruminantium ATCC 12561
19 reactions and 12 genes.

reaction | equation | compartment | EC | gene rule | PMID
4-amino-4-deoxychorismate synthase | chorismate + L-glutamine -> 4-amino-4-deoxychorismate + L-glutamate | cytosol | 2.6.1.85 | G598_RS0105155 | -
dihydrofolate synthase | ATP + Dihydropteroate + L-glutamate -> ADP + 7,8-Dihydrofolate + proton + hydrogenphosphate | cytosol | 6.3.2.12 | G598_RS0106635 and G598_RS0106635 | -
Folylpolyglutamate Synthetase (10Fthf) | 10-Formyltetrahydrofolate + ATP + 4 L-glutamate -> 10-formyltetrahydrofolate-[Glu](5) + ADP + 3 Water + proton + hydrogenphosphate | cytosol | 6.3.2.17 | G598_RS0106635 and G598_RS0106635 | -
TetrahydrofolateL-glutamate gamma-ligase (ADP-forming) | ATP + L-glutamate + 5,6,7,8-Tetrahydrofolate -> ADP + proton + hydrogenphosphate + Tetrahydrofolyl-[Glu](2) | cytosol | 6.3.2.17 | G598_RS0106635 and G598_RS0106635 | -
Meso-diaminopimelate D-dehydrogenase | meso-2,6-Diaminoheptanedioate + Water + Nicotinamide adenine dinucleotide phosphate <-> proton + L-2-Amino-6-oxopimelate + Nicotinamide adenine dinucleotide phosphate - reduced + Ammonium | cytosol | 1.4.1.16 | G598_RS0108555 | -
dihydroneopterin aldolase | Dihydroneopterin -> 2-Amino-4-hydroxy-6-hydroxymethyl-7,8-dihydropteridine + glycolaldehyde | cytosol | 4.1.2.25 | G598_RS0112005 or G598_RS0103545 | -
dihydropteroate synthase | 2-Amino-4-hydroxy-6-hydroxymethyl-7,8-dihydropteridine + 4-Aminobenzoate -> Dihydropteroate + Water | cytosol | 2.5.1.15 | G598_RS0112010 | -
2-amino-4-hydroxy-6-hydroxymethyldihydropteridine diphosphokinase | 2-Amino-4-hydroxy-6-hydroxymethyl-7,8-dihydropteridine + ATP -> 2-Amino-4-hydroxy-6-hydroxymethyl-7,8-dihydropteridine diphosphate + AMP + proton | cytosol | 2.7.6.3 | G598_RS0112000 | -
dihydropteroate synthase | 2-Amino-4-hydroxy-6-hydroxymethyl-7,8-dihydropteridine diphosphate + 4-Aminobenzoate -> Dihydropteroate + Diphosphate | cytosol | 2.5.1.15 | G598_RS0112010 | -
tetrahydrofolate NAD oxidoreductase | 2 Nicotinamide adenine dinucleotide + 5,6,7,8-Tetrahydrofolate <-> Folate + proton + 2 Nicotinamide adenine dinucleotide - reduced | cytosol | 1.5.1.3 | - | -
5-Formethyltetrahydrofolate Cyclo-Ligase | 5-formyltetrahydrofolate(2-) + ATP -> ADP + 5,10-Methenyltetrahydrofolate + hydrogenphosphate | cytosol | 6.3.3.2 | G598_RS0115020 | -
Methenyltetrahydrofolate Cyclohydrolase | Water + 5,10-Methenyltetrahydrofolate <-> 10-Formyltetrahydrofolate + proton | cytosol | 3.5.4.9 | G598_RS0108045 or (G598_RS0108040 and G598_RS0108040) | -
Methylenetetrahydrofolate Dehydrogenase (NADP) | 5,10-Methylenetetrahydrofolate + Nicotinamide adenine dinucleotide phosphate <-> 5,10-Methenyltetrahydrofolate + Nicotinamide adenine dinucleotide phosphate - reduced | cytosol | 1.5.1.5 | G598_RS0108040 and G598_RS0108040 | -
GTP 7, 8-8, 9-Dihydrolase | GTP + Water -> Formamidopyrimidine nucleoside triphosphate | cytosol | 3.5.4.16 | G598_RS0112015 or G598_RS0106785 | -
Formamidopyrimidine Nucleoside Triphosphate 7, 8-8, 9-Dihydrolase | Formamidopyrimidine nucleoside triphosphate + Water -> 2,5-Diaminopyrimidine nucleoside triphosphate + Formate + proton | cytosol | 3.5.4.16 | G598_RS0112015 or G598_RS0106785 | -
GTP 7, 8-8, 9-Dihydrolase | 2,5-Diaminopyrimidine nucleoside triphosphate -> 2,5-Diamino-6-(5-triphosphoryl-3,4-trihydroxy-2-oxopentyl)- amino-4-oxopyrimidine | cytosol | 3.5.4.16 | G598_RS0112015 or G598_RS0106785 | -
Formate-Tetrahydrofolate Ligase | ATP + Formate + 5,6,7,8-Tetrahydrofolate -> 10-Formyltetrahydrofolate + ADP + hydrogenphosphate | cytosol | 6.3.2.17 | G598_RS0108045 | -
2-Amino-4-Hydroxy-6- (Erythro-1, 2, 3-Trihydroxypropyl) Dihydropteridine Triphosphate 7, 8-8, 9-Dihydrolase | 7,8-dihydroneopterin 3-triphosphate(4-) + Water -> 2,5-Diamino-6-(5-triphosphoryl-3,4-trihydroxy-2-oxopentyl)- amino-4-oxopyrimidine | cytosol | 3.5.4.16 | G598_RS0112015 or G598_RS0106785 | -
5-Methyltetrahydrofolate:NAD+ Oxidoreductase / Ec:1.5.1.20 | 5-Methyltetrahydrofolate + Nicotinamide adenine dinucleotide <-> 2 proton + 5,10-Methylenetetrahydrofolate + Nicotinamide adenine dinucleotide - reduced | cytosol | 1.5.1.20 | - | -

Genes: G598_RS0105155, G598_RS0108555, G598_RS0106635, G598_RS0112005, G598_RS0103545, G598_RS0112010, G598_RS0115020, G598_RS0108045, G598_RS0112000, G598_RS0108040, G598_RS0112015, G598_RS0106785